Cardiolipin Biosynthesis CL(15:0/16:0/18:1(9Z)/20:0) (SMP0097809, PW098832)

Organism: Drosophila melanogaster
Category: Metabolite Pathway / Metabolic

Steps
1. NADH + Dihydroxyacetone phosphate + Hydrogen Ion => NAD + Glycerol 3-phosphate; enzyme: Glycerol-3-phosphate dehydrogenase [NAD(+)], cytoplasmic (Gpdh)
2. Pentadecanoyl-CoA + Glycerol 3-phosphate => Coenzyme A + LPA(15:0/0:0); enzyme: BcDNA.GH07066 (mino)
3. Palmityl-CoA + LPA(15:0/0:0) => Coenzyme A + PA(15:0/16:0); enzyme: 1-acyl-sn-glycerol-3-phosphate acyltransferase (Agpat1)
4. Transport: PA(15:0/16:0) [Mitochondrial Outer Membrane] => PA(15:0/16:0) [Mitochondrial Inner Membrane]
5. Cytidine triphosphate + PA(15:0/16:0) => CDP-DG(15:0/16:0) + Pyrophosphate; enzyme: Phosphatidate cytidylyltransferase (CdsA-RA); EC 2.7.7.41
6. CDP-DG(15:0/16:0) + Glycerol 3-phosphate => Cytidine monophosphate + PGP(15:0/16:0); enzyme: CDP-diacylglycerol--glycerol-3-phosphate 3-phosphatidyltransferase (PL D); EC 2.7.8.5
7. PGP(15:0/16:0) + Water => PG(15:0/16:0) + Phosphate; enzyme: Phosphatidylglycerophosphatase and protein-tyrosine phosphatase 1 (PTPMT1)
8. PG(15:0/16:0) + CDP-DG(18:1(9Z)/20:0) => Cytidine monophosphate + CL(15:0/16:0/18:1(9Z)/20:0); enzyme: Probable cardiolipin synthase (CMP-forming) (CLS)

Linked pathways
Glycolysis via Dihydroxyacetone phosphate

Proteins
Phosphatidate cytidylyltransferase (CdsA-RA, B6IDT4); BcDNA.GH07066 (mino, Q9Y137); 1-acyl-sn-glycerol-3-phosphate acyltransferase (Agpat1, Q9VYJ4); Glycerol-3-phosphate dehydrogenase [NAD(+)], cytoplasmic (Gpdh, Q9VML0); CDP-diacylglycerol--glycerol-3-phosphate 3-phosphatidyltransferase (PL D, Q9VE36); Phosphatidylglycerophosphatase and protein-tyrosine phosphatase 1 (PTPMT1, Q9VCI6); Probable cardiolipin synthase (CMP-forming) (CLS, Q9VBN4)

Metabolites
CDP-DG(15:0/16:0); CDP-DG(18:1(9Z)/20:0); CL(15:0/16:0/18:1(9Z)/20:0); Coenzyme A; Cytidine monophosphate; Cytidine triphosphate; Dihydroxyacetone phosphate; Glycerol 3-phosphate; Hydrogen Ion; LPA(15:0/0:0); NAD; NADH; PA(15:0/16:0); PG(15:0/16:0); PGP(15:0/16:0); Palmityl-CoA; Pentadecanoyl-CoA; Phosphate; Pyrophosphate; Water

Summary
Cardiolipin (CL) is an important component of the inner mitochondrial membrane where it constitutes about 20% of the total lipid composition. It is essential for the optimal function of numerous enzymes that are involved in mitochondrial energy metabolism (Wikipedia). Cardiolipin biosynthesis occurs mainly in the mitochondria, but there also exists an alternative synthesis route for CDP-diacylglycerol that takes place in the endoplasmic reticulum. This second route may supplement this pathway. All membrane-localized enzymes are coloured dark green in the image. First, dihydroxyacetone phosphate (or glycerone phosphate) from glycolysis is used by the cytosolic enzyme glycerol-3-phosphate dehydrogenase [NAD(+)] to synthesize sn-glycerol 3-phosphate. Second, the mitochondrial outer membrane enzyme glycerol-3-phosphate acyltransferase esterifies an acyl-group to the sn-1 position of sn-glycerol 3-phosphate to form 1-acyl-sn-glycerol 3-phosphate (lysophosphatidic acid or LPA). Third, the enzyme 1-acyl-sn-glycerol-3-phosphate acyltransferase converts LPA into phosphatidic acid (PA or 1,2-diacyl-sn-glycerol 3-phosphate) by esterifying an acyl-group to the sn-2 position of the glycerol backbone. PA is then transferred to the inner mitochondrial membrane to continue cardiolipin synthesis. Fourth, magnesium-dependent phosphatidate cytidylyltransferase catalyzes the conversion of PA into CDP-diacylglycerol. Fifth, CDP-diacylglycerol--glycerol-3-phosphate 3-phosphatidyltransferase synthesizes phosphatidylglycerophosphate (PGP). Sixth, phosphatidylglycerophosphatase and protein-tyrosine phosphatase dephosphorylates PGP to form phosphatidylglycerol (PG). Last, cardiolipin synthase catalyzes the synthesis of cardiolipin by transferring a phosphatidyl group from a second CDP-diacylglycerol to PG. It requires a divalent metal cation cofactor.

References
PMID 21676256, PMID 22409430, PMID 21985965, PMID 10731132, PMID 12537568, PMID 12537572